Path2Models BMID000000142320: Xylene degradation
Organism: Bdellovibrio bacteriovorus str. Tiberius
1 reaction and 1 gene.
The model assigns no subsystems; reactions are grouped by the KEGG pathway of their KEGG reaction, so a group may be only a fragment of its pathway. Arrows are two-way because the pipeline did not curate directions.

1. 2-Hydroxy-5-methyl-cis,cis-muconate 2-Oxo-5-methyl-cis-muconate isomerase, EC 5.3.2.-
   2-Hydroxy-5-methyl-cis,cis-muconate ⇌ 5-methyl-2-oxo-3-hexene-1,6-dioate  (intracellular)
   Genes: Bdt_3586
   KEGG R05389